De Novo Triacylglycerol Biosynthesis TG(22:1(13Z)/20:4(8Z,11Z,14Z,17Z)/20:5(5Z,8Z,11Z,14Z,17Z)) (PW138739)

Organism: Mus musculus
Category: Metabolic
Propagated by homology from PW024607

Summary:
A triglyceride (TG, triacylglycerol, TAG, or triacylglyceride) is an ester derived from glycerol and three fatty acids. Triglycerides are the main constituents of body fat in humans and other animals, as well as vegetable fat. They are also present in the blood to enable the bidirectional transference of adipose fat and blood glucose from the liver, and are a major component of human skin oils. (Wikipedia) De novo biosynthesis of triglycerides is also known as the phosphatidic acid pathway, and it is mainly associated with the liver and adipose tissue. All membrane-localized enzymes are coloured dark green in the image. First, dihydroxyacetone phosphate (or glycerone phosphate) from glycolysis is used by the cytosolic enzyme glycerol-3-phosphate dehydrogenase [NAD(+)] to synthesize sn-glycerol 3-phosphate. Second, the mitochondrial outer membrane enzyme glycerol-3-phosphate acyltransferase esterifies an acyl-group to the sn-1 position of sn-glycerol 3-phosphate to form 1-acyl-sn-glycerol 3-phosphate (lysophosphatidic acid or LPA). The next three steps are localized to the endoplasmic reticulum membrane. The enzyme 1-acyl-sn-glycerol-3-phosphate acyltransferase converts LPA into phosphatidic acid (1,2-diacyl-sn-glycerol 3-phosphate) by esterifying an acyl-group to the sn-2 position of the glycerol backbone. Next, magnesium-dependent phosphatidate phosphatase catalyzes the conversion of phosphatidic acid into diacylglycerol. Last, the enzyme diacylglycerol O-acyltransferase synthesizes triacylglycerol from diacylglycerol and a fatty acyl-CoA.

Proteins:
Glycerol-3-phosphate dehydrogenase [NAD(+)], cytoplasmic (Gpd1, P13707); Glycerol-3-phosphate dehydrogenase [NAD(+)], cytoplasmic (Gpd1, Q5DTS5); Glycerol-3-phosphate acyltransferase; 1-acyl-sn-glycerol-3-phosphate acyltransferase

Genes in the diagram:
Gpam, Agpat1, Lpin1, Dgat1

Metabolites:
Coenzyme A; DG(22:1(13Z)/20:4(8Z,11Z,14Z,17Z)/0:0); Dihydroxyacetone phosphate; Eicosapentaenoyl-CoA; Eicosatetraenoyl-CoA; Erucoyl-CoA; Glycerol 3-phosphate; Hydrogen Ion; LysoPA(22:1(13Z)/0:0); NAD; NADH; PA(22:1(13Z)/20:4(8Z,11Z,14Z,17Z)); Phosphate; TG(22:1(13Z)/20:4(8Z,11Z,14Z,17Z)/20:5(5Z,8Z,11Z,14Z,17Z)); Water

Reactions among these elements:
1. Dihydroxyacetone phosphate + NADH => Glycerol 3-phosphate + NAD; enzyme: Glycerol-3-phosphate dehydrogenase [NAD(+)], cytoplasmic (Gpd1)
2. Erucoyl-CoA + Glycerol 3-phosphate => Coenzyme A + LysoPA(22:1(13Z)/0:0); enzyme: Glycerol-3-phosphate acyltransferase (Gpam)
3. LysoPA(22:1(13Z)/0:0) + Eicosatetraenoyl-CoA => Coenzyme A + PA(22:1(13Z)/20:4(8Z,11Z,14Z,17Z)); enzyme: 1-Acyl-sn-glycerol-3-phosphate acyltransferase
4. PA(22:1(13Z)/20:4(8Z,11Z,14Z,17Z)) + Water => DG(22:1(13Z)/20:4(8Z,11Z,14Z,17Z)/0:0) + Phosphate; enzyme: Phosphatidate phosphatase
5. DG(22:1(13Z)/20:4(8Z,11Z,14Z,17Z)/0:0) + Eicosapentaenoyl-CoA => TG(22:1(13Z)/20:4(8Z,11Z,14Z,17Z)/20:5(5Z,8Z,11Z,14Z,17Z)) + Coenzyme A; enzyme: Diacylglycerol O-acyltransferase